A KEGG organism pathway
Organism: Kushneria marisflavi (Prokaryotes > Bacteria > other Gammaproteobacteria > Kushneria) (part 1 of 8)
The steps and any description are KEGG's general ones. This genome's genes are matched to them by orthology.

Reaction sequence 1:
1) Acetyl-[acyl-carrier protein] + Malonyl-[acyl-carrier protein] <=> Acetoacetyl-[acp]. Acetyl-[acyl-carrier protein] + Malonyl-[acyl-carrier protein] <=> Acetoacetyl-[acp] + CO2 + Acyl-carrier protein (R04355, EC 2.3.1.179, 2.3.1.41). Catalysed by 3-oxoacyl-[acyl-carrier-protein] synthase I: B9H00_11680, B9H00_12965; 3-oxoacyl-[acyl-carrier-protein] synthase II: B9H00_00975, B9H00_15855.
2) Acetoacetyl-[acp] <=> (3R)-3-Hydroxybutanoyl-[acyl-carrier protein]. (3R)-3-Hydroxybutanoyl-[acyl-carrier protein] + NADP+ <=> Acetoacetyl-[acp] + NADPH + H+ (R04533, EC 1.1.1.100). Catalysed by 3-oxoacyl-[acyl-carrier protein] reductase: fabG (B9H00_00985), B9H00_01075, B9H00_12805, B9H00_12955.
3) (3R)-3-Hydroxybutanoyl-[acyl-carrier protein] <=> But-2-enoyl-[acyl-carrier protein]. (3R)-3-Hydroxybutanoyl-[acyl-carrier protein] <=> But-2-enoyl-[acyl-carrier protein] + H2O (R04428, EC 4.2.1.59). Catalysed by 3-hydroxyacyl-[acyl-carrier protein] dehydratase / trans-2-decenoyl-[acyl-carrier protein] isomerase: B9H00_11685; 3-hydroxyacyl-[acyl-carrier-protein] dehydratase: B9H00_12500.
4) But-2-enoyl-[acyl-carrier protein] <=> Butyryl-[acp]. Butyryl-[acp] + NAD+ <=> But-2-enoyl-[acyl-carrier protein] + NADH + H+ (R04429, EC 1.3.1.9). Catalysed by enoyl-[acyl-carrier protein] reductase / trans-2-enoyl-CoA reductase (NAD+): B9H00_04725.
5) Butyryl-[acp] + Malonyl-[acyl-carrier protein] <=> 3-Oxohexanoyl-[acp]. Butyryl-[acp] + Malonyl-[acyl-carrier protein] <=> 3-Oxohexanoyl-[acp] + CO2 + Acyl-carrier protein (R04952, EC 2.3.1.179, 2.3.1.41). Catalysed by 3-oxoacyl-[acyl-carrier-protein] synthase I: B9H00_11680, B9H00_12965; 3-oxoacyl-[acyl-carrier-protein] synthase II: B9H00_00975, B9H00_15855.
6) 3-Oxohexanoyl-[acp] <=> (3R)-3-Hydroxyhexanoyl-[acyl-carrier protein]. (3R)-3-Hydroxyhexanoyl-[acyl-carrier protein] + NADP+ <=> 3-Oxohexanoyl-[acp] + NADPH + H+ (R04953, EC 1.1.1.100). Catalysed by 3-oxoacyl-[acyl-carrier protein] reductase: fabG, B9H00_01075, B9H00_12805, B9H00_12955.
7) (3R)-3-Hydroxyhexanoyl-[acyl-carrier protein] <=> trans-Hex-2-enoyl-[acp]. (3R)-3-Hydroxyhexanoyl-[acyl-carrier protein] <=> trans-Hex-2-enoyl-[acp] + H2O (R04954, EC 4.2.1.59). Catalysed by 3-hydroxyacyl-[acyl-carrier protein] dehydratase / trans-2-decenoyl-[acyl-carrier protein] isomerase: B9H00_11685; 3-hydroxyacyl-[acyl-carrier-protein] dehydratase: B9H00_12500.
8) trans-Hex-2-enoyl-[acp] <=> Hexanoyl-[acp]. Hexanoyl-[acp] + NAD+ <=> trans-Hex-2-enoyl-[acp] + NADH + H+ (R04955, EC 1.3.1.9). Catalysed by enoyl-[acyl-carrier protein] reductase / trans-2-enoyl-CoA reductase (NAD+): B9H00_04725.
9) Hexanoyl-[acp] + Malonyl-[acyl-carrier protein] <=> 3-Oxooctanoyl-[acp]. Hexanoyl-[acp] + Malonyl-[acyl-carrier protein] <=> 3-Oxooctanoyl-[acp] + CO2 + Acyl-carrier protein (R04957, EC 2.3.1.179, 2.3.1.41). Catalysed by 3-oxoacyl-[acyl-carrier-protein] synthase I: B9H00_11680, B9H00_12965; 3-oxoacyl-[acyl-carrier-protein] synthase II: B9H00_00975, B9H00_15855.
10) 3-Oxooctanoyl-[acp] <=> (3R)-3-Hydroxyoctanoyl-[acyl-carrier protein]. (3R)-3-Hydroxyoctanoyl-[acyl-carrier protein] + NADP+ <=> 3-Oxooctanoyl-[acp] + NADPH + H+ (R04536, EC 1.1.1.100). Catalysed by 3-oxoacyl-[acyl-carrier protein] reductase: fabG, B9H00_01075, B9H00_12805, B9H00_12955.
11) (3R)-3-Hydroxyoctanoyl-[acyl-carrier protein] <=> trans-Oct-2-enoyl-[acp]. (3R)-3-Hydroxyoctanoyl-[acyl-carrier protein] <=> trans-Oct-2-enoyl-[acp] + H2O (R04537, EC 4.2.1.59). Catalysed by 3-hydroxyacyl-[acyl-carrier protein] dehydratase / trans-2-decenoyl-[acyl-carrier protein] isomerase: B9H00_11685; 3-hydroxyacyl-[acyl-carrier-protein] dehydratase: B9H00_12500.
12) trans-Oct-2-enoyl-[acp] <=> Octanoyl-[acp]. Octanoyl-[acp] + NAD+ <=> trans-Oct-2-enoyl-[acp] + NADH + H+ (R04958, EC 1.3.1.9). Catalysed by enoyl-[acyl-carrier protein] reductase / trans-2-enoyl-CoA reductase (NAD+): B9H00_04725.
13) Octanoyl-[acp] + Malonyl-[acyl-carrier protein] <=> 3-Oxodecanoyl-[acp]. Octanoyl-[acp] + Malonyl-[acyl-carrier protein] <=> 3-Oxodecanoyl-[acp] + CO2 + Acyl-carrier protein (R04960, EC 2.3.1.179, 2.3.1.41). Catalysed by 3-oxoacyl-[acyl-carrier-protein] synthase I: B9H00_11680, B9H00_12965; 3-oxoacyl-[acyl-carrier-protein] synthase II: B9H00_00975, B9H00_15855.
14) 3-Oxodecanoyl-[acp] <=> (3R)-3-Hydroxydecanoyl-[acyl-carrier protein]. (3R)-3-Hydroxydecanoyl-[acyl-carrier protein] + NADP+ <=> 3-Oxodecanoyl-[acp] + NADPH (R04534, EC 1.1.1.100). Catalysed by 3-oxoacyl-[acyl-carrier protein] reductase: fabG, B9H00_01075, B9H00_12805, B9H00_12955.
15) (3R)-3-Hydroxydecanoyl-[acyl-carrier protein] <=> trans-Dec-2-enoyl-[acp]. (3R)-3-Hydroxydecanoyl-[acyl-carrier protein] <=> trans-Dec-2-enoyl-[acp] + H2O (R04535, EC 4.2.1.59). Catalysed by 3-hydroxyacyl-[acyl-carrier protein] dehydratase / trans-2-decenoyl-[acyl-carrier protein] isomerase: B9H00_11685; 3-hydroxyacyl-[acyl-carrier-protein] dehydratase: B9H00_12500.
16) trans-Dec-2-enoyl-[acp] <=> Decanoyl-[acp]. Decanoyl-[acp] + NAD+ <=> trans-Dec-2-enoyl-[acp] + NADH + H+ (R04961, EC 1.3.1.9). Catalysed by enoyl-[acyl-carrier protein] reductase / trans-2-enoyl-CoA reductase (NAD+): B9H00_04725.
17) Decanoyl-[acp] + Malonyl-[acyl-carrier protein] <=> 3-Oxododecanoyl-[acp]. Decanoyl-[acp] + Malonyl-[acyl-carrier protein] <=> 3-Oxododecanoyl-[acp] + CO2 + Acyl-carrier protein (R04963, EC 2.3.1.179, 2.3.1.41). Catalysed by 3-oxoacyl-[acyl-carrier-protein] synthase I: B9H00_11680, B9H00_12965; 3-oxoacyl-[acyl-carrier-protein] synthase II: B9H00_00975, B9H00_15855.
18) 3-Oxododecanoyl-[acp] <=> (3R)-3-Hydroxydodecanoyl-[acyl-carrier protein]. (3R)-3-Hydroxydodecanoyl-[acyl-carrier protein] + NADP+ <=> 3-Oxododecanoyl-[acp] + NADPH + H+ (R04964, EC 1.1.1.100). Catalysed by 3-oxoacyl-[acyl-carrier protein] reductase: fabG, B9H00_01075, B9H00_12805, B9H00_12955.
19) (3R)-3-Hydroxydodecanoyl-[acyl-carrier protein] <=> trans-Dodec-2-enoyl-[acp]. (3R)-3-Hydroxydodecanoyl-[acyl-carrier protein] <=> trans-Dodec-2-enoyl-[acp] + H2O (R04965, EC 4.2.1.59). Catalysed by 3-hydroxyacyl-[acyl-carrier protein] dehydratase / trans-2-decenoyl-[acyl-carrier protein] isomerase: B9H00_11685; 3-hydroxyacyl-[acyl-carrier-protein] dehydratase: B9H00_12500.
20) trans-Dodec-2-enoyl-[acp] <=> Dodecanoyl-[acyl-carrier protein]. Dodecanoyl-[acyl-carrier protein] + NAD+ <=> trans-Dodec-2-enoyl-[acp] + NADH + H+ (R04724, EC 1.3.1.9). Catalysed by enoyl-[acyl-carrier protein] reductase / trans-2-enoyl-CoA reductase (NAD+): B9H00_04725.
21) Dodecanoyl-[acyl-carrier protein] + Malonyl-[acyl-carrier protein] <=> 3-Oxotetradecanoyl-[acp]. Dodecanoyl-[acyl-carrier protein] + Malonyl-[acyl-carrier protein] <=> 3-Oxotetradecanoyl-[acp] + CO2 + Acyl-carrier protein (R04726, EC 2.3.1.179, 2.3.1.41). Catalysed by 3-oxoacyl-[acyl-carrier-protein] synthase I: B9H00_11680, B9H00_12965; 3-oxoacyl-[acyl-carrier-protein] synthase II: B9H00_00975, B9H00_15855.
22) 3-Oxotetradecanoyl-[acp] <=> (3R)-3-Hydroxytetradecanoyl-[acyl-carrier protein]. (3R)-3-Hydroxytetradecanoyl-[acyl-carrier protein] + NADP+ <=> 3-Oxotetradecanoyl-[acp] + NADPH + H+ (R04566, EC 1.1.1.100). Catalysed by 3-oxoacyl-[acyl-carrier protein] reductase: fabG, B9H00_01075, B9H00_12805, B9H00_12955.
23) (3R)-3-Hydroxytetradecanoyl-[acyl-carrier protein] <=> trans-Tetradec-2-enoyl-[acp]. (3R)-3-Hydroxytetradecanoyl-[acyl-carrier protein] <=> trans-Tetradec-2-enoyl-[acp] + H2O (R04568, EC 4.2.1.59). Catalysed by 3-hydroxyacyl-[acyl-carrier protein] dehydratase / trans-2-decenoyl-[acyl-carrier protein] isomerase: B9H00_11685; 3-hydroxyacyl-[acyl-carrier-protein] dehydratase: B9H00_12500.
24) trans-Tetradec-2-enoyl-[acp] <=> Tetradecanoyl-[acp]. Tetradecanoyl-[acp] + NAD+ <=> trans-Tetradec-2-enoyl-[acp] + NADH + H+ (R04966, EC 1.3.1.9). Catalysed by enoyl-[acyl-carrier protein] reductase / trans-2-enoyl-CoA reductase (NAD+): B9H00_04725.
25) Tetradecanoyl-[acp] + Malonyl-[acyl-carrier protein] <=> 3-Oxohexadecanoyl-[acp]. Tetradecanoyl-[acp] + Malonyl-[acyl-carrier protein] <=> 3-Oxohexadecanoyl-[acp] + CO2 + Acyl-carrier protein (R04968, EC 2.3.1.179, 2.3.1.41). Catalysed by 3-oxoacyl-[acyl-carrier-protein] synthase I: B9H00_11680, B9H00_12965; 3-oxoacyl-[acyl-carrier-protein] synthase II: B9H00_00975, B9H00_15855.
26) 3-Oxohexadecanoyl-[acp] <=> (3R)-3-Hydroxypalmitoyl-[acyl-carrier protein]. (3R)-3-Hydroxypalmitoyl-[acyl-carrier protein] + NADP+ <=> 3-Oxohexadecanoyl-[acp] + NADPH + H+ (R04543, EC 1.1.1.100). Catalysed by 3-oxoacyl-[acyl-carrier protein] reductase: fabG, B9H00_01075, B9H00_12805, B9H00_12955.
27) (3R)-3-Hydroxypalmitoyl-[acyl-carrier protein] <=> trans-Hexadec-2-enoyl-[acp]. (3R)-3-Hydroxypalmitoyl-[acyl-carrier protein] <=> trans-Hexadec-2-enoyl-[acp] + H2O (R04544, EC 4.2.1.59). Catalysed by 3-hydroxyacyl-[acyl-carrier protein] dehydratase / trans-2-decenoyl-[acyl-carrier protein] isomerase: B9H00_11685; 3-hydroxyacyl-[acyl-carrier-protein] dehydratase: B9H00_12500.
28) trans-Hexadec-2-enoyl-[acp] <=> Hexadecanoyl-[acp]. Hexadecanoyl-[acp] + NAD+ <=> trans-Hexadec-2-enoyl-[acp] + NADH + H+ (R04969, EC 1.3.1.9). Catalysed by enoyl-[acyl-carrier protein] reductase / trans-2-enoyl-CoA reductase (NAD+): B9H00_04725.

Reaction sequence 2 (genes listed for only part of it):
1) GTP <=> Formamidopyrimidine nucleoside triphosphate. GTP + H2O <=> Formamidopyrimidine nucleoside triphosphate (R00428, EC 3.5.4.16). Catalysed by GTP cyclohydrolase IA: B9H00_01365.
2) Formamidopyrimidine nucleoside triphosphate <=> 2,5-Diaminopyrimidine nucleoside triphosphate. Formamidopyrimidine nucleoside triphosphate + H2O <=> 2,5-Diaminopyrimidine nucleoside triphosphate + Formate (R05046, EC 3.5.4.16). Catalysed by GTP cyclohydrolase IA: B9H00_01365.
3) 2,5-Diaminopyrimidine nucleoside triphosphate <=> 2,5-Diamino-6-(5'-triphosphoryl-3',4'-trihydroxy-2'-oxopentyl)-amino-4-oxopyrimidine (R05048, EC 3.5.4.16). Catalysed by GTP cyclohydrolase IA: B9H00_01365.
4) 2,5-Diamino-6-(5'-triphosphoryl-3',4'-trihydroxy-2'-oxopentyl)-amino-4-oxopyrimidine <=> 7,8-Dihydroneopterin 3'-triphosphate. 7,8-Dihydroneopterin 3'-triphosphate + H2O <=> 2,5-Diamino-6-(5'-triphosphoryl-3',4'-trihydroxy-2'-oxopentyl)-amino-4-oxopyrimidine (R04639, EC 3.5.4.16). Catalysed by GTP cyclohydrolase IA: B9H00_01365.
5) 7,8-Dihydroneopterin 3'-triphosphate <=> Dihydroneopterin phosphate. Reaction R04638. No gene is listed for this step.
6) Dihydroneopterin phosphate <=> 7,8-Dihydroneopterin. Reaction R04621. No gene is listed for this step.
Alternative to steps 5-6: 7,8-Dihydroneopterin 3'-triphosphate <=> 7,8-Dihydroneopterin. 7,8-Dihydroneopterin 3'-triphosphate + 3 H2O <=> 7,8-Dihydroneopterin + 3 Orthophosphate (R04620, EC 3.1.3.1). Catalysed by alkaline phosphatase: B9H00_13550; alkaline phosphatase D: B9H00_07185.
7) 7,8-Dihydroneopterin <=> 6-(Hydroxymethyl)-7,8-dihydropterin. 7,8-Dihydroneopterin <=> Glycolaldehyde + 6-(Hydroxymethyl)-7,8-dihydropterin (R03504, EC 4.1.2.25). Catalysed by 7,8-dihydroneopterin aldolase/epimerase/oxygenase: B9H00_02875.
8) 6-(Hydroxymethyl)-7,8-dihydropterin <=> 6-Hydroxymethyl-7,8-dihydropterin diphosphate. ATP + 6-(Hydroxymethyl)-7,8-dihydropterin <=> AMP + 6-Hydroxymethyl-7,8-dihydropterin diphosphate (R03503, EC 2.7.6.3). Catalysed by 2-amino-4-hydroxy-6-hydroxymethyldihydropteridine diphosphokinase: B9H00_02880, B9H00_11285.
9) From the product of step 7: 6-(Hydroxymethyl)-7,8-dihydropterin <=> Dihydropteroate. 6-(Hydroxymethyl)-7,8-dihydropterin + 4-Aminobenzoate <=> Dihydropteroate + H2O (R03066, EC 2.5.1.15). Catalysed by dihydropteroate synthase: B9H00_11205.
10) From the product of step 8: 6-Hydroxymethyl-7,8-dihydropterin diphosphate <=> Dihydropteroate. 6-Hydroxymethyl-7,8-dihydropterin diphosphate + 4-Aminobenzoate <=> Diphosphate + Dihydropteroate (R03067, EC 2.5.1.15). Catalysed by dihydropteroate synthase: B9H00_11205.
11) Dihydropteroate <=> Dihydrofolate. ATP + Dihydropteroate + L-Glutamate <=> ADP + Orthophosphate + Dihydrofolate (R02237, EC 6.3.2.12, 6.3.2.17). Catalysed by dihydrofolate synthase / folylpolyglutamate synthase: B9H00_01630.
12) Dihydrofolate <=> Tetrahydrofolate. Tetrahydrofolate + NAD+ <=> Dihydrofolate + NADH + H+ (R00936, EC 1.5.1.3). Catalysed by dihydrofolate reductase: B9H00_13750; dihydromonapterin reductase / dihydrofolate reductase: B9H00_12560. Alternatively: Tetrahydrofolate + NADP+ <=> Dihydrofolate + NADPH + H+ (R00939, EC 1.5.1.3). Catalysed by dihydrofolate reductase: B9H00_13750; dihydromonapterin reductase / dihydrofolate reductase: B9H00_12560.

Reaction sequence 3:
1) beta-D-Glucose 6-phosphate <=> D-Glucono-1,5-lactone 6-phosphate. beta-D-Glucose 6-phosphate + NADP+ <=> D-Glucono-1,5-lactone 6-phosphate + NADPH + H+ (R02736, EC 1.1.1.363, 1.1.1.49). Catalysed by glucose-6-phosphate 1-dehydrogenase: B9H00_12820, B9H00_13045. Alternatively: beta-D-Glucose 6-phosphate + NAD+ <=> D-Glucono-1,5-lactone 6-phosphate + NADH + H+ (R10907, EC 1.1.1.363). Catalysed by glucose-6-phosphate 1-dehydrogenase: B9H00_12820, B9H00_13045.
2) D-Glucono-1,5-lactone 6-phosphate <=> 6-Phospho-D-gluconate. D-Glucono-1,5-lactone 6-phosphate + H2O <=> 6-Phospho-D-gluconate (R02035, EC 3.1.1.31). Catalysed by 6-phosphogluconolactonase: B9H00_13050; 6-phosphogluconolactonase: B9H00_09910, B9H00_10805.
3) 6-Phospho-D-gluconate <=> D-Ribulose 5-phosphate. 6-Phospho-D-gluconate + NADP+ <=> D-Ribulose 5-phosphate + CO2 + NADPH + H+ (R01528, EC 1.1.1.44). Catalysed by 6-phosphogluconate dehydrogenase: B9H00_06180, B9H00_14525. Alternatively: 6-Phospho-D-gluconate + NAD+ <=> D-Ribulose 5-phosphate + CO2 + NADH + H+ (R10221, EC 1.1.1.343). Catalysed by 6-phosphogluconate dehydrogenase: B9H00_06180, B9H00_14525.
4) D-Ribulose 5-phosphate <=> D-Xylulose 5-phosphate (R01529, EC 5.1.3.1). Catalysed by ribulose-phosphate 3-epimerase: B9H00_14895.
5) From the product of step 3: D-Ribulose 5-phosphate <=> D-Ribose 5-phosphate. D-Ribose 5-phosphate <=> D-Ribulose 5-phosphate (R01056, EC 5.3.1.6). Catalysed by ribose 5-phosphate isomerase A: B9H00_08040; ribose 5-phosphate isomerase B: B9H00_10770.
6) D-Ribose 5-phosphate + D-Xylulose 5-phosphate <=> Sedoheptulose 7-phosphate + D-Glyceraldehyde 3-phosphate. Sedoheptulose 7-phosphate + D-Glyceraldehyde 3-phosphate <=> D-Ribose 5-phosphate + D-Xylulose 5-phosphate (R01641, EC 2.2.1.1). Catalysed by transketolase: B9H00_10755.
7) Sedoheptulose 7-phosphate + D-Glyceraldehyde 3-phosphate <=> D-Erythrose 4-phosphate + D-Fructose 6-phosphate (R08575, EC 2.2.1.2). Catalysed by transaldolase: B9H00_11815.
8) D-Erythrose 4-phosphate + D-Xylulose 5-phosphate <=> D-Fructose 6-phosphate + D-Glyceraldehyde 3-phosphate. D-Fructose 6-phosphate + D-Glyceraldehyde 3-phosphate <=> D-Erythrose 4-phosphate + D-Xylulose 5-phosphate (R01067, EC 2.2.1.1). Catalysed by transketolase: B9H00_10755.
9) D-Fructose 6-phosphate <=> alpha-D-Glucose 6-phosphate. alpha-D-Glucose 6-phosphate <=> D-Fructose 6-phosphate (R13199, EC 5.3.1.9). Catalysed by glucose-6-phosphate isomerase: B9H00_14015.
10) alpha-D-Glucose 6-phosphate <=> beta-D-Glucose 6-phosphate (R02739, EC 5.1.3.15, 5.3.1.9). Catalysed by glucose-6-phosphate 1-epimerase: B9H00_13065; glucose-6-phosphate isomerase: B9H00_14015.

Reaction sequence 4:
1) Acetyl-CoA + Oxaloacetate <=> Citrate. Citrate + CoA <=> Acetyl-CoA + H2O + Oxaloacetate (R00351, EC 2.3.3.1). Catalysed by citrate synthase: B9H00_02145.
2) Citrate <=> Isocitrate. Citrate <=> cis-Aconitate + H2O (R01325, EC 4.2.1.3). Catalysed by aconitate hydratase A / 2-methylisocitrate dehydratase: B9H00_12390. Then: Isocitrate <=> cis-Aconitate + H2O (R01900, EC 4.2.1.3). Catalysed by aconitate hydratase A / 2-methylisocitrate dehydratase: B9H00_12390. Alternatively: Citrate <=> Isocitrate (R01324, EC 4.2.1.3). Catalysed by aconitate hydratase A / 2-methylisocitrate dehydratase: B9H00_12390.
3) Isocitrate <=> 2-Oxoglutarate. Isocitrate + NADP+ <=> Oxalosuccinate + NADPH + H+ (R01899, EC 1.1.1.42). Catalysed by isocitrate dehydrogenase: B9H00_10570, B9H00_14330. Then: Oxalosuccinate <=> 2-Oxoglutarate + CO2 (R00268, EC 1.1.1.42). Catalysed by isocitrate dehydrogenase: B9H00_10570, B9H00_14330. Alternatively: Isocitrate + NADP+ <=> 2-Oxoglutarate + CO2 + NADPH + H+ (R00267, EC 1.1.1.42). Catalysed by isocitrate dehydrogenase: B9H00_10570, B9H00_14330.
4) 2-Oxoglutarate + Enzyme N6-(lipoyl)lysine => [Dihydrolipoyllysine-residue succinyltransferase] S-succinyldihydrolipoyllysine. 2-Oxoglutarate + Thiamin diphosphate <=> 3-Carboxy-1-hydroxypropyl-ThPP + CO2 (R00621, EC 1.2.4.2). Catalysed by 2-oxoglutarate dehydrogenase E1 component: B9H00_02120. Then: 3-Carboxy-1-hydroxypropyl-ThPP + Enzyme N6-(lipoyl)lysine <=> [Dihydrolipoyllysine-residue succinyltransferase] S-succinyldihydrolipoyllysine + Thiamin diphosphate (R03316, EC 1.2.4.2). Catalysed by 2-oxoglutarate dehydrogenase E1 component: B9H00_02120. Alternatively: 2-Oxoglutarate + Enzyme N6-(lipoyl)lysine <=> [Dihydrolipoyllysine-residue succinyltransferase] S-succinyldihydrolipoyllysine + CO2 (R01700, EC 1.2.4.2). Catalysed by 2-oxoglutarate dehydrogenase E1 component: B9H00_02120.
5) [Dihydrolipoyllysine-residue succinyltransferase] S-succinyldihydrolipoyllysine => Succinyl-CoA + Enzyme N6-(dihydrolipoyl)lysine. Succinyl-CoA + Enzyme N6-(dihydrolipoyl)lysine <=> CoA + [Dihydrolipoyllysine-residue succinyltransferase] S-succinyldihydrolipoyllysine (R02570, EC 2.3.1.61). Catalysed by 2-oxoglutarate dehydrogenase E2 component (dihydrolipoamide succinyltransferase): B9H00_02115.
6) Enzyme N6-(dihydrolipoyl)lysine <=> Enzyme N6-(lipoyl)lysine. Enzyme N6-(dihydrolipoyl)lysine + NAD+ <=> Enzyme N6-(lipoyl)lysine + NADH + H+ (R07618, EC 1.8.1.4). Catalysed by dihydrolipoyl dehydrogenase: B9H00_01940, B9H00_02110.
7) Succinyl-CoA <=> Succinate. ATP + Succinate + CoA <=> ADP + Orthophosphate + Succinyl-CoA (R00405, EC 6.2.1.5). Catalysed by succinyl-CoA synthetase alpha subunit: B9H00_02100; succinyl-CoA synthetase beta subunit: B9H00_02105.
8) Succinate <=> Fumarate. Quinone + Succinate <=> Hydroquinone + Fumarate (R02164, EC 1.3.5.1). Catalysed by succinate dehydrogenase flavoprotein subunit: B9H00_02130; succinate dehydrogenase iron-sulfur subunit: sdhB (B9H00_02125); succinate dehydrogenase cytochrome b subunit: B9H00_02140; succinate dehydrogenase membrane anchor subunit: B9H00_02135.
9) Fumarate <=> (S)-Malate. (S)-Malate <=> Fumarate + H2O (R01082, EC 4.2.1.2). Catalysed by fumarate hydratase, class I: B9H00_06135; fumarate hydratase, class II: aspA (B9H00_15980).
10) (S)-Malate <=> Oxaloacetate. (S)-Malate + Quinone <=> Oxaloacetate + Hydroquinone (R00361, EC 1.1.5.4). Catalysed by malate dehydrogenase (quinone): B9H00_13525, B9H00_13705.

Reaction sequence 5:
1) L-Glutamate <=> L-Glutamyl-tRNA(Glu). tRNA(Glu) + L-Glutamate + ATP <=> L-Glutamyl-tRNA(Glu) + Diphosphate + AMP (R05578, EC 6.1.1.17). Catalysed by glutamyl-tRNA synthetase: B9H00_02160.
2) L-Glutamyl-tRNA(Glu) <=> (S)-4-Amino-5-oxopentanoate. L-Glutamyl-tRNA(Glu) + NADPH + H+ <=> (S)-4-Amino-5-oxopentanoate + tRNA(Glu) + NADP+ (R04109, EC 1.2.1.70). Catalysed by glutamyl-tRNA reductase: B9H00_15095.
3) (S)-4-Amino-5-oxopentanoate <=> 5-Aminolevulinate. 5-Aminolevulinate <=> (S)-4-Amino-5-oxopentanoate (R02272, EC 5.4.3.8). Catalysed by glutamate-1-semialdehyde 2,1-aminomutase: B9H00_09570.
4) 5-Aminolevulinate <=> Porphobilinogen. 2 5-Aminolevulinate <=> Porphobilinogen + 2 H2O (R00036, EC 4.2.1.24). Catalysed by porphobilinogen synthase: B9H00_07200, B9H00_12580.
5) Porphobilinogen <=> Hydroxymethylbilane. 4 Porphobilinogen + H2O <=> Hydroxymethylbilane + 4 Ammonia (R00084, EC 2.5.1.61). Catalysed by hydroxymethylbilane synthase: B9H00_07460.
6) Hydroxymethylbilane <=> Uroporphyrinogen III. Hydroxymethylbilane <=> Uroporphyrinogen III + H2O (R03165, EC 4.2.1.75). Catalysed by uroporphyrinogen-III synthase: B9H00_07455.
7) Uroporphyrinogen III <=> Coproporphyrinogen III. Uroporphyrinogen III <=> Coproporphyrinogen III + 4 CO2 (R03197, EC 4.1.1.37). Catalysed by uroporphyrinogen decarboxylase: B9H00_07800.
8) Coproporphyrinogen III <=> Protoporphyrinogen IX. Coproporphyrinogen III + Oxygen <=> Protoporphyrinogen IX + 2 CO2 + 2 H2O (R03220, EC 1.3.3.3). Catalysed by coproporphyrinogen III oxidase: B9H00_04910. Alternatively: Coproporphyrinogen III + 2 S-Adenosyl-L-methionine <=> Protoporphyrinogen IX + 2 CO2 + 2 L-Methionine + 2 5'-Deoxyadenosine (R06895, EC 1.3.98.3). Catalysed by oxygen-independent coproporphyrinogen III oxidase: B9H00_07330.
9) Protoporphyrinogen IX <=> Protoporphyrin. Protoporphyrinogen IX + 3 Oxygen <=> Protoporphyrin + 3 Hydrogen peroxide (R03222, EC 1.3.3.4). Catalysed by protoporphyrinogen/coproporphyrinogen III oxidase: B9H00_03545. Alternatively: Protoporphyrinogen IX + 3 Acceptor <=> Protoporphyrin + 3 Reduced acceptor (R12605, EC 1.3.99.-). Catalysed by protoporphyrinogen IX oxidase: B9H00_09555.
10) Protoporphyrin <=> Heme. Protoporphyrin + Fe2+ <=> Heme + 2 H+ (R00310, EC 4.98.1.1). Catalysed by protoporphyrin/coproporphyrin ferrochelatase: B9H00_03090.

Reaction sequence 6:
1) Pyruvate <=> (S)-2-Acetolactate. (S)-2-Acetolactate + CO2 <=> 2 Pyruvate (R00226, EC 2.2.1.6). Catalysed by acetolactate synthase I/II/III large subunit: B9H00_05175; acetolactate synthase I/III small subunit: B9H00_05170.
2) (S)-2-Acetolactate <=> 3-Hydroxy-3-methyl-2-oxobutanoic acid (R05071, EC 1.1.1.86). Catalysed by ketol-acid reductoisomerase: B9H00_05165.
3) 3-Hydroxy-3-methyl-2-oxobutanoic acid => (R)-2,3-Dihydroxy-3-methylbutanoate. (R)-2,3-Dihydroxy-3-methylbutanoate + NADP+ <=> 3-Hydroxy-3-methyl-2-oxobutanoic acid + NADPH + H+ (R04440, EC 1.1.1.86). Catalysed by ketol-acid reductoisomerase: B9H00_05165.
Alternative to steps 2-3: (S)-2-Acetolactate => (R)-2,3-Dihydroxy-3-methylbutanoate. (R)-2,3-Dihydroxy-3-methylbutanoate + NADP+ <=> (S)-2-Acetolactate + NADPH + H+ (R04439, EC 1.1.1.86). Catalysed by ketol-acid reductoisomerase: B9H00_05165.
4) (R)-2,3-Dihydroxy-3-methylbutanoate <=> 3-Methyl-2-oxobutanoic acid. (R)-2,3-Dihydroxy-3-methylbutanoate <=> 3-Methyl-2-oxobutanoic acid + H2O (R04441, EC 4.2.1.9). Catalysed by dihydroxy-acid dehydratase: B9H00_06325.
5) 3-Methyl-2-oxobutanoic acid <=> L-Valine. L-Valine + 2-Oxoglutarate <=> 3-Methyl-2-oxobutanoic acid + L-Glutamate (R01214, EC 2.6.1.42). Catalysed by branched-chain amino acid aminotransferase: B9H00_05040.
6) New starting compound: 2-Oxobutanoate <=> (S)-2-Aceto-2-hydroxybutanoate. Pyruvate + 2-Oxobutanoate <=> (S)-2-Aceto-2-hydroxybutanoate + CO2 (R08648, EC 2.2.1.6). Catalysed by acetolactate synthase I/II/III large subunit: B9H00_05175; acetolactate synthase I/III small subunit: B9H00_05170.
7) (S)-2-Aceto-2-hydroxybutanoate <=> (R)-3-Hydroxy-3-methyl-2-oxopentanoate (R05069, EC 1.1.1.86). Catalysed by ketol-acid reductoisomerase: B9H00_05165.
8) (R)-3-Hydroxy-3-methyl-2-oxopentanoate => (R)-2,3-Dihydroxy-3-methylpentanoate. (R)-2,3-Dihydroxy-3-methylpentanoate + NADP+ <=> (R)-3-Hydroxy-3-methyl-2-oxopentanoate + NADPH + H+ (R05068, EC 1.1.1.86). Catalysed by ketol-acid reductoisomerase: B9H00_05165.
9) (R)-2,3-Dihydroxy-3-methylpentanoate <=> (S)-3-Methyl-2-oxopentanoic acid. (R)-2,3-Dihydroxy-3-methylpentanoate <=> (S)-3-Methyl-2-oxopentanoic acid + H2O (R05070, EC 4.2.1.9). Catalysed by dihydroxy-acid dehydratase: B9H00_06325.
10) (S)-3-Methyl-2-oxopentanoic acid <=> L-Isoleucine. L-Isoleucine + 2-Oxoglutarate <=> (S)-3-Methyl-2-oxopentanoic acid + L-Glutamate (R02199, EC 2.6.1.42). Catalysed by branched-chain amino acid aminotransferase: B9H00_05040.

Reaction sequence 7:
1) 5-Phospho-alpha-D-ribose 1-diphosphate + L-Glutamine <=> 5-Phosphoribosylamine. 5-Phosphoribosylamine + Diphosphate + L-Glutamate <=> L-Glutamine + 5-Phospho-alpha-D-ribose 1-diphosphate + H2O (R01072, EC 2.4.2.14). Catalysed by amidophosphoribosyltransferase: B9H00_01615.
2) 5-Phosphoribosylamine <=> 5'-Phosphoribosylglycinamide. ATP + 5-Phosphoribosylamine + Glycine <=> ADP + Orthophosphate + 5'-Phosphoribosylglycinamide (R04144, EC 6.3.4.13). Catalysed by phosphoribosylamine---glycine ligase: B9H00_02955.
3) 5'-Phosphoribosylglycinamide <=> 5'-Phosphoribosyl-N-formylglycinamide. 10-Formyltetrahydrofolate + 5'-Phosphoribosylglycinamide <=> Tetrahydrofolate + 5'-Phosphoribosyl-N-formylglycinamide (R04325, EC 2.1.2.2). Catalysed by phosphoribosylglycinamide formyltransferase 1: B9H00_15615.
4) 5'-Phosphoribosyl-N-formylglycinamide <=> 2-(Formamido)-N1-(5'-phosphoribosyl)acetamidine. ATP + 5'-Phosphoribosyl-N-formylglycinamide + L-Glutamine + H2O <=> ADP + Orthophosphate + 2-(Formamido)-N1-(5'-phosphoribosyl)acetamidine + L-Glutamate (R04463, EC 6.3.5.3). Catalysed by phosphoribosylformylglycinamidine synthase: B9H00_03410.
5) 2-(Formamido)-N1-(5'-phosphoribosyl)acetamidine <=> Aminoimidazole ribotide. ATP + 2-(Formamido)-N1-(5'-phosphoribosyl)acetamidine <=> ADP + Orthophosphate + Aminoimidazole ribotide (R04208, EC 6.3.3.1). Catalysed by phosphoribosylformylglycinamidine cyclo-ligase: B9H00_15620.
6) Aminoimidazole ribotide <=> 5-Carboxyamino-1-(5-phospho-D-ribosyl)imidazole. ATP + Aminoimidazole ribotide + HCO3- <=> ADP + Orthophosphate + 5-Carboxyamino-1-(5-phospho-D-ribosyl)imidazole (R07404, EC 6.3.4.18). Catalysed by 5-(carboxyamino)imidazole ribonucleotide synthase: B9H00_11930.
7) 5-Carboxyamino-1-(5-phospho-D-ribosyl)imidazole <=> 1-(5-Phospho-D-ribosyl)-5-amino-4-imidazolecarboxylate (R07405, EC 5.4.99.18). Catalysed by 5-(carboxyamino)imidazole ribonucleotide mutase: B9H00_11925.
8) 1-(5-Phospho-D-ribosyl)-5-amino-4-imidazolecarboxylate <=> 1-(5'-Phosphoribosyl)-5-amino-4-(N-succinocarboxamide)-imidazole. ATP + 1-(5-Phospho-D-ribosyl)-5-amino-4-imidazolecarboxylate + L-Aspartate <=> ADP + Orthophosphate + 1-(5'-Phosphoribosyl)-5-amino-4-(N-succinocarboxamide)-imidazole (R04591, EC 6.3.2.6). Catalysed by phosphoribosylaminoimidazole-succinocarboxamide synthase: B9H00_03305.
9) 1-(5'-Phosphoribosyl)-5-amino-4-(N-succinocarboxamide)-imidazole <=> 1-(5'-Phosphoribosyl)-5-amino-4-imidazolecarboxamide. 1-(5'-Phosphoribosyl)-5-amino-4-(N-succinocarboxamide)-imidazole <=> Fumarate + 1-(5'-Phosphoribosyl)-5-amino-4-imidazolecarboxamide (R04559, EC 4.3.2.2). Catalysed by adenylosuccinate lyase: B9H00_14305.
10) 1-(5'-Phosphoribosyl)-5-amino-4-imidazolecarboxamide <=> 1-(5'-Phosphoribosyl)-5-formamido-4-imidazolecarboxamide. 10-Formyltetrahydrofolate + 1-(5'-Phosphoribosyl)-5-amino-4-imidazolecarboxamide <=> Tetrahydrofolate + 1-(5'-Phosphoribosyl)-5-formamido-4-imidazolecarboxamide (R04560, EC 2.1.2.3). Catalysed by phosphoribosylaminoimidazolecarboxamide formyltransferase / IMP cyclohydrolase: B9H00_01355.
11) 1-(5'-Phosphoribosyl)-5-formamido-4-imidazolecarboxamide <=> IMP. IMP + H2O <=> 1-(5'-Phosphoribosyl)-5-formamido-4-imidazolecarboxamide (R01127, EC 3.5.4.10). Catalysed by phosphoribosylaminoimidazolecarboxamide formyltransferase / IMP cyclohydrolase: B9H00_01355.

Reaction sequence 8:
1) alpha-D-Glucose <=> alpha-D-Glucose 6-phosphate. ATP + alpha-D-Glucose <=> ADP + alpha-D-Glucose 6-phosphate (R01786, EC 2.7.1.2). Catalysed by glucokinase: B9H00_13070.
2) alpha-D-Glucose 6-phosphate <=> D-Fructose 6-phosphate. Reaction R13199 (B9H00_14015), as in step 9 of reaction sequence 3.
3) D-Fructose 6-phosphate <=> D-Fructose 1,6-bisphosphate. ATP + D-Fructose 6-phosphate <=> ADP + D-Fructose 1,6-bisphosphate (R00756, EC 2.7.1.11). Catalysed by ATP-dependent phosphofructokinase / diphosphate-dependent phosphofructokinase: B9H00_01310.
4) D-Fructose 1,6-bisphosphate <=> Glycerone phosphate + D-Glyceraldehyde 3-phosphate (R01068, EC 4.1.2.13). Catalysed by fructose-bisphosphate aldolase, class I: B9H00_10750.
5) Glycerone phosphate <=> D-Glyceraldehyde 3-phosphate. D-Glyceraldehyde 3-phosphate <=> Glycerone phosphate (R01015, EC 5.3.1.1). Catalysed by triosephosphate isomerase (TIM): B9H00_10760, B9H00_11215.
6) D-Glyceraldehyde 3-phosphate <=> 3-Phospho-D-glyceroyl phosphate. D-Glyceraldehyde 3-phosphate + Orthophosphate + NAD+ <=> 3-Phospho-D-glyceroyl phosphate + NADH + H+ (R01061, EC 1.2.1.12). Catalysed by glyceraldehyde 3-phosphate dehydrogenase (phosphorylating): B9H00_01150, B9H00_13075.
7) 3-Phospho-D-glyceroyl phosphate <=> 3-Phospho-D-glycerate. ATP + 3-Phospho-D-glycerate <=> ADP + 3-Phospho-D-glyceroyl phosphate (R01512, EC 2.7.2.3). Catalysed by phosphoglycerate kinase: B9H00_10745.
8) 3-Phospho-D-glycerate <=> 2-Phospho-D-glycerate. 2-Phospho-D-glycerate <=> 3-Phospho-D-glycerate (R01518, EC 5.4.2.12). Catalysed by 2,3-bisphosphoglycerate-independent phosphoglycerate mutase: B9H00_07980.
9) 2-Phospho-D-glycerate <=> Phosphoenolpyruvate. 2-Phospho-D-glycerate <=> Phosphoenolpyruvate + H2O (R00658, EC 4.2.1.11). Catalysed by enolase 1/2/3: B9H00_03875.

Name of this pathway: Metabolic pathways - Kushneria marisflavi
KEGG pathway kma01100
Class: Pathway map
